A KEGG organism pathway
Organism: Monomorium pharaonis (pharaoh ant) (Eukaryotes > Animals > Insects > Hymenoptera)
The steps and any description are KEGG's general ones. This genome's genes are matched to them by orthology.

Reaction sequence 1
1. beta-D-Glucose 6-phosphate => D-Glucono-1,5-lactone 6-phosphate. beta-D-Glucose 6-phosphate + NADP+ <=> D-Glucono-1,5-lactone 6-phosphate + NADPH + H+ (R02736, EC 1.1.1.363, 1.1.1.49). Catalysed by glucose-6-phosphate 1-dehydrogenase: Zw (105833128). Alternatively: beta-D-Glucose 6-phosphate + NAD+ <=> D-Glucono-1,5-lactone 6-phosphate + NADH + H+ (R10907, EC 1.1.1.363). Catalysed by glucose-6-phosphate 1-dehydrogenase: Zw.
2. D-Glucono-1,5-lactone 6-phosphate => 6-Phospho-D-gluconate. D-Glucono-1,5-lactone 6-phosphate + H2O <=> 6-Phospho-D-gluconate (R02035, EC 3.1.1.31). Catalysed by 6-phosphogluconolactonase: Pgls (105831836).
3. 6-Phospho-D-gluconate => D-Ribulose 5-phosphate. 6-Phospho-D-gluconate + NADP+ <=> D-Ribulose 5-phosphate + CO2 + NADPH + H+ (R01528, EC 1.1.1.44). Catalysed by 6-phosphogluconate dehydrogenase: Pgd (105835226). Alternatively: 6-Phospho-D-gluconate + NAD+ <=> D-Ribulose 5-phosphate + CO2 + NADH + H+ (R10221, EC 1.1.1.343). Catalysed by 6-phosphogluconate dehydrogenase: Pgd.
4. D-Ribulose 5-phosphate <=> D-Xylulose 5-phosphate (R01529, EC 5.1.3.1). Catalysed by ribulose-phosphate 3-epimerase: Rpe (105836608).
5. From the product of step 3: D-Ribulose 5-phosphate <=> D-Ribose 5-phosphate. D-Ribose 5-phosphate <=> D-Ribulose 5-phosphate (R01056, EC 5.3.1.6). Catalysed by ribose 5-phosphate isomerase A: Rpi (105841139).
6. D-Ribose 5-phosphate + D-Xylulose 5-phosphate <=> Sedoheptulose 7-phosphate + D-Glyceraldehyde 3-phosphate. Sedoheptulose 7-phosphate + D-Glyceraldehyde 3-phosphate <=> D-Ribose 5-phosphate + D-Xylulose 5-phosphate (R01641, EC 2.2.1.1). Catalysed by transketolase: 105829505.
7. Sedoheptulose 7-phosphate + D-Glyceraldehyde 3-phosphate <=> D-Erythrose 4-phosphate + D-Fructose 6-phosphate (R08575, EC 2.2.1.2). Catalysed by transaldolase: Taldo (105830095).
8. D-Erythrose 4-phosphate + D-Xylulose 5-phosphate <=> D-Fructose 6-phosphate + D-Glyceraldehyde 3-phosphate. D-Fructose 6-phosphate + D-Glyceraldehyde 3-phosphate <=> D-Erythrose 4-phosphate + D-Xylulose 5-phosphate (R01067, EC 2.2.1.1). Catalysed by transketolase: 105829505.
9. D-Fructose 6-phosphate <=> alpha-D-Glucose 6-phosphate. alpha-D-Glucose 6-phosphate <=> D-Fructose 6-phosphate (R13199, EC 5.3.1.9). Catalysed by glucose-6-phosphate isomerase: Pgi (105832731).
10. alpha-D-Glucose 6-phosphate <=> beta-D-Glucose 6-phosphate (R02739, EC 5.3.1.9). Catalysed by glucose-6-phosphate isomerase: Pgi.

Reaction sequence 2
1. alpha-D-Glucose => alpha-D-Glucose 6-phosphate. ATP + alpha-D-Glucose <=> ADP + alpha-D-Glucose 6-phosphate (R01786, EC 2.7.1.1). Catalysed by hexokinase: Hex-A (105832332), 105837144. Alternatively: alpha-D-Glucose + ADP <=> alpha-D-Glucose 6-phosphate + AMP (R09085, EC 2.7.1.147). Catalysed by ADP-dependent glucokinase: 105829982.
2. alpha-D-Glucose 6-phosphate <=> D-Fructose 6-phosphate. Reaction R13199 (Pgi), as in step 9 of reaction sequence 1.
3. D-Fructose 6-phosphate => D-Fructose 1,6-bisphosphate. ATP + D-Fructose 6-phosphate <=> ADP + D-Fructose 1,6-bisphosphate (R00756, EC 2.7.1.11). Catalysed by 6-phosphofructokinase 1: Pfk (105836268).
4. D-Fructose 1,6-bisphosphate <=> Glycerone phosphate + D-Glyceraldehyde 3-phosphate (R01068, EC 4.1.2.13). Catalysed by fructose-bisphosphate aldolase, class I: 105827881, 105832215, Ald1 (118644025).
5. Glycerone phosphate <=> D-Glyceraldehyde 3-phosphate. D-Glyceraldehyde 3-phosphate <=> Glycerone phosphate (R01015, EC 5.3.1.1). Catalysed by triosephosphate isomerase (TIM): Tpi (105835249).
6. D-Glyceraldehyde 3-phosphate <=> 3-Phospho-D-glyceroyl phosphate. D-Glyceraldehyde 3-phosphate + Orthophosphate + NAD+ <=> 3-Phospho-D-glyceroyl phosphate + NADH + H+ (R01061, EC 1.2.1.12). Catalysed by glyceraldehyde 3-phosphate dehydrogenase (phosphorylating): 105837430, 105837436.
7. 3-Phospho-D-glyceroyl phosphate <=> 3-Phospho-D-glycerate. ATP + 3-Phospho-D-glycerate <=> ADP + 3-Phospho-D-glyceroyl phosphate (R01512, EC 2.7.2.3). Catalysed by phosphoglycerate kinase: Pgk (105832955).
8. 3-Phospho-D-glycerate <=> 2-Phospho-D-glycerate. 2-Phospho-D-glycerate <=> 3-Phospho-D-glycerate (R01518, EC 5.4.2.11). Catalysed by 2,3-bisphosphoglycerate-dependent phosphoglycerate mutase: Pglym78 (105828389).
9. 2-Phospho-D-glycerate <=> Phosphoenolpyruvate. 2-Phospho-D-glycerate <=> Phosphoenolpyruvate + H2O (R00658, EC 4.2.1.11). Catalysed by enolase 1/2/3: Eno (105828664).
10. Phosphoenolpyruvate => Pyruvate. ATP + Pyruvate <=> ADP + Phosphoenolpyruvate (R00200, EC 2.7.1.40). Catalysed by pyruvate kinase: 105834558.

Reaction sequence 3
1. Acetyl-CoA + Oxaloacetate <=> Citrate. Citrate + CoA <=> Acetyl-CoA + H2O + Oxaloacetate (R00351, EC 2.3.3.1). Catalysed by citrate synthase: 105831212, kdn (105834266).
2. Citrate => Isocitrate. Citrate <=> cis-Aconitate + H2O (R01325, EC 4.2.1.3). Catalysed by aconitate hydratase: 105835362, 105838981. Then: Isocitrate <=> cis-Aconitate + H2O (R01900, EC 4.2.1.3). Catalysed by aconitate hydratase: 105835362, 105838981. Alternatively: Citrate <=> Isocitrate (R01324, EC 4.2.1.3). Catalysed by aconitate hydratase: 105835362, 105838981.
3. Isocitrate => 2-Oxoglutarate. Isocitrate + NADP+ <=> Oxalosuccinate + NADPH + H+ (R01899, EC 1.1.1.42). Catalysed by isocitrate dehydrogenase: Idh (105835113). Then: Oxalosuccinate <=> 2-Oxoglutarate + CO2 (R00268, EC 1.1.1.42). Catalysed by isocitrate dehydrogenase: Idh. Alternatively: Isocitrate + NADP+ <=> 2-Oxoglutarate + CO2 + NADPH + H+ (R00267, EC 1.1.1.42). Catalysed by isocitrate dehydrogenase: Idh. Alternatively: Isocitrate + NAD+ <=> 2-Oxoglutarate + CO2 + NADH + H+ (R00709, EC 1.1.1.41). Catalysed by isocitrate dehydrogenase (NAD+): Idh3a (105832608), Idh3g (105834839), Idh3b (105835447).
4. 2-Oxoglutarate + Enzyme N6-(lipoyl)lysine => [Dihydrolipoyllysine-residue succinyltransferase] S-succinyldihydrolipoyllysine. 2-Oxoglutarate + Thiamin diphosphate <=> 3-Carboxy-1-hydroxypropyl-ThPP + CO2 (R00621, EC 1.2.4.2). Catalysed by 2-oxoglutarate dehydrogenase E1 component: 105835682, Nc73EF (105838111). Then: 3-Carboxy-1-hydroxypropyl-ThPP + Enzyme N6-(lipoyl)lysine <=> [Dihydrolipoyllysine-residue succinyltransferase] S-succinyldihydrolipoyllysine + Thiamin diphosphate (R03316, EC 1.2.4.2). Catalysed by 2-oxoglutarate dehydrogenase E1 component: 105835682, Nc73EF. Alternatively: 2-Oxoglutarate + Enzyme N6-(lipoyl)lysine <=> [Dihydrolipoyllysine-residue succinyltransferase] S-succinyldihydrolipoyllysine + CO2 (R01700, EC 1.2.4.2). Catalysed by 2-oxoglutarate dehydrogenase E1 component: 105835682, Nc73EF.
5. [Dihydrolipoyllysine-residue succinyltransferase] S-succinyldihydrolipoyllysine => Succinyl-CoA + Enzyme N6-(dihydrolipoyl)lysine. Succinyl-CoA + Enzyme N6-(dihydrolipoyl)lysine <=> CoA + [Dihydrolipoyllysine-residue succinyltransferase] S-succinyldihydrolipoyllysine (R02570, EC 2.3.1.61). Catalysed by 2-oxoglutarate dehydrogenase E2 component (dihydrolipoamide succinyltransferase): 105839600, 105840663.
6. Enzyme N6-(dihydrolipoyl)lysine => Enzyme N6-(lipoyl)lysine. Enzyme N6-(dihydrolipoyl)lysine + NAD+ <=> Enzyme N6-(lipoyl)lysine + NADH + H+ (R07618, EC 1.8.1.4). Catalysed by dihydrolipoyl dehydrogenase: 105833011.
7. Succinyl-CoA <=> Succinate. GTP + Succinate + CoA <=> GDP + Orthophosphate + Succinyl-CoA (R00432, EC 6.2.1.4). Catalysed by succinyl-CoA synthetase alpha subunit: Scsalpha1 (105832430); succinyl-CoA synthetase beta subunit: ScsbetaA (105828716), ScsbetaG (105837453). Alternatively: ITP + Succinate + CoA <=> IDP + Orthophosphate + Succinyl-CoA (R00727, EC 6.2.1.4). Catalysed by succinyl-CoA synthetase alpha subunit: Scsalpha1; succinyl-CoA synthetase beta subunit: ScsbetaA, ScsbetaG.
8. Succinate <=> Fumarate. Quinone + Succinate <=> Hydroquinone + Fumarate (R02164, EC 1.3.5.1). Catalysed by succinate dehydrogenase (ubiquinone) flavoprotein subunit: 105833671, SdhA (105833676); succinate dehydrogenase (ubiquinone) iron-sulfur subunit: SdhB (105829749), 105833502; succinate dehydrogenase (ubiquinone) cytochrome b560 subunit: 105835330, 118644201; succinate dehydrogenase (ubiquinone) membrane anchor subunit: SdhD (105838512).
9. Fumarate <=> (S)-Malate. (S)-Malate <=> Fumarate + H2O (R01082, EC 4.2.1.2). Catalysed by fumarate hydratase, class II: 105831621.
10. (S)-Malate <=> Oxaloacetate. (S)-Malate + NAD+ <=> Oxaloacetate + NADH + H+ (R00342, EC 1.1.1.37). Catalysed by malate dehydrogenase: Mdh1 (105838367); malate dehydrogenase: 105837035, Mdh2 (105837450).

Reaction sequence 4
1. Propanoyl-CoA => Propenoyl-CoA. Electron-transferring flavoprotein + Propanoyl-CoA <=> Reduced electron-transferring flavoprotein + Propenoyl-CoA (R04432, EC 1.3.8.1). Catalysed by butyryl-CoA dehydrogenase: Arc42 (105830289). Alternatively: Propanoyl-CoA + Oxygen <=> Propenoyl-CoA + Hydrogen peroxide (R12356, EC 1.3.3.6). Catalysed by acyl-CoA oxidase: 105831967, 105834875, 105838107, 118644077.
2. Propenoyl-CoA => 3-Hydroxypropionyl-CoA. 3-Hydroxypropionyl-CoA <=> Propenoyl-CoA + H2O (R03045, EC 4.2.1.17, 4.2.1.-). Catalysed by enoyl-CoA hydratase: Echs1 (105834505); multifunctional beta-oxidation protein: 105834316, 105834317.
3. 3-Hydroxypropionyl-CoA => 3-Hydroxypropanoate. 3-Hydroxypropanoate + CoA <=> 3-Hydroxypropionyl-CoA + H2O (R03158, EC 3.1.2.4). Catalysed by 3-hydroxyisobutyryl-CoA hydrolase: Hibch (105836428).
4. 3-Hydroxypropanoate => 3-Oxopropanoate. 3-Hydroxypropanoate + NAD+ <=> 3-Oxopropanoate + NADH + H+ (R01608, EC 1.1.1.59). Catalysed by 3-hydroxyisobutyrate/3-hydroxypropionate dehydrogenase: 105829621.
5. 3-Oxopropanoate => Acetyl-CoA. 3-Oxopropanoate + CoA + NAD+ <=> Acetyl-CoA + CO2 + NADH + H+ (R00705, EC 1.2.1.18, 1.2.1.27). Catalysed by malonate-semialdehyde dehydrogenase (acetylating) / methylmalonate-semialdehyde dehydrogenase: 105830679. Alternatively: 3-Oxopropanoate + CoA + NADP+ <=> Acetyl-CoA + CO2 + NADPH + H+ (R00706, EC 1.2.1.18). Catalysed by malonate-semialdehyde dehydrogenase (acetylating) / methylmalonate-semialdehyde dehydrogenase: 105830679.

Reaction sequence 5
1. Glycine + Lipoylprotein <=> [Protein]-S8-aminomethyldihydrolipoyllysine + CO2 (R03425, EC 1.4.4.2). Catalysed by glycine cleavage system P protein (glycine dehydrogenase): 105830264.
2. [Protein]-S8-aminomethyldihydrolipoyllysine + Tetrahydrofolate <=> Dihydrolipoylprotein + 5,10-Methylenetetrahydrofolate + Ammonia (R04125, EC 2.1.2.10). Catalysed by glycine cleavage system T protein (aminomethyltransferase): 105831786.
3. Dihydrolipoylprotein => Lipoylprotein. Dihydrolipoylprotein + NAD+ <=> Lipoylprotein + NADH + H+ (R03815, EC 1.8.1.4). Catalysed by dihydrolipoyl dehydrogenase: 105833011.
4. From the substrate of step 2: Glycine + Tetrahydrofolate => Ammonia + 5,10-Methylenetetrahydrofolate. Glycine + Tetrahydrofolate + NAD+ <=> 5,10-Methylenetetrahydrofolate + Ammonia + CO2 + NADH + H+ (R01221, EC 1.4.1.27). Catalysed by glycine cleavage system P protein (glycine dehydrogenase): 105830264; dihydrolipoyl dehydrogenase: 105833011; glycine cleavage system T protein (aminomethyltransferase): 105831786; glycine cleavage system H protein: ppl (105839135).

Reaction sequence 6
1. 3-Phospho-D-glycerate => 3-Phosphonooxypyruvate. 3-Phospho-D-glycerate + NAD+ <=> 3-Phosphonooxypyruvate + NADH + H+ (R01513, EC 1.1.1.95). Catalysed by D-3-phosphoglycerate dehydrogenase / 2-oxoglutarate reductase: 105837841.
2. 3-Phosphonooxypyruvate => O-Phospho-L-serine. O-Phospho-L-serine + 2-Oxoglutarate <=> 3-Phosphonooxypyruvate + L-Glutamate (R04173, EC 2.6.1.52). Catalysed by phosphoserine aminotransferase: 105834559.
3. O-Phospho-L-serine => L-Serine. O-Phospho-L-serine + H2O <=> L-Serine + Orthophosphate (R00582, EC 3.1.3.3). Catalysed by phosphoserine phosphatase: aay (105830483).

Reaction sequence 7 (genes listed for only part of it)
1. CO2 + D-Ribulose 1,5-bisphosphate => 3-Phospho-D-glycerate. Reaction R00024. No gene is listed for this step.
2. 3-Phospho-D-glycerate <=> 3-Phospho-D-glyceroyl phosphate. Reaction R01512 (Pgk), as in step 7 of reaction sequence 2.
3. 3-Phospho-D-glyceroyl phosphate <=> D-Glyceraldehyde 3-phosphate. Reaction R01061 (105837430, 105837436), as in step 6 of reaction sequence 2.
4. D-Glyceraldehyde 3-phosphate <=> Glycerone phosphate. Reaction R01015 (Tpi), as in step 5 of reaction sequence 2.
5. D-Glyceraldehyde 3-phosphate + Glycerone phosphate <=> D-Fructose 1,6-bisphosphate. Reaction R01068 (105827881, 105832215, Ald1), as in step 4 of reaction sequence 2.
6. D-Fructose 1,6-bisphosphate => D-Fructose 6-phosphate. D-Fructose 1,6-bisphosphate + H2O <=> D-Fructose 6-phosphate + Orthophosphate (R00762, EC 3.1.3.11). Catalysed by fructose-1,6-bisphosphatase I: fbp (105839980).
7. D-Fructose 6-phosphate + D-Glyceraldehyde 3-phosphate <=> D-Erythrose 4-phosphate + D-Xylulose 5-phosphate. Reaction R01067 (105829505), as in step 8 of reaction sequence 1.
8. D-Erythrose 4-phosphate + Glycerone phosphate => Sedoheptulose 1,7-bisphosphate. Sedoheptulose 1,7-bisphosphate <=> Glycerone phosphate + D-Erythrose 4-phosphate (R01829, EC 4.1.2.13). Catalysed by fructose-bisphosphate aldolase, class I: 105827881, 105832215, Ald1.
9. From the product of step 7: D-Erythrose 4-phosphate + D-Fructose 6-phosphate <=> Sedoheptulose 7-phosphate + D-Glyceraldehyde 3-phosphate. Reaction R08575 (Taldo), as in step 7 of reaction sequence 1.
10. From the product of step 8: Sedoheptulose 1,7-bisphosphate => Sedoheptulose 7-phosphate. Reaction R01845. No gene is listed for this step.
11. Sedoheptulose 7-phosphate + D-Glyceraldehyde 3-phosphate <=> D-Ribose 5-phosphate + D-Xylulose 5-phosphate. Reaction R01641 (105829505), as in step 6 of reaction sequence 1.
12. D-Ribose 5-phosphate <=> D-Ribulose 5-phosphate. Reaction R01056 (Rpi), as in step 5 of reaction sequence 1.
13. From the product of step 11: D-Xylulose 5-phosphate <=> D-Ribulose 5-phosphate. Reaction R01529 (Rpe), as in step 4 of reaction sequence 1.
14. D-Ribulose 5-phosphate => D-Ribulose 1,5-bisphosphate. Reaction R01523. No gene is listed for this step.

Reaction sequence 8 (genes listed for only part of it)
1. D-Ribulose 1,5-bisphosphate => 2-Phosphoglycolate + 3-Phospho-D-glycerate. Reaction R03140. No gene is listed for this step.
2. 2-Phosphoglycolate => Glycolate. 2-Phosphoglycolate + H2O <=> Glycolate + Orthophosphate (R01334, EC 3.1.3.18). Catalysed by phosphoglycolate phosphatase: 105839227.
3. Glycolate + Oxygen <=> Glyoxylate + Hydrogen peroxide (R00475, EC 1.1.3.15). Catalysed by (S)-2-hydroxy-acid oxidase: Hao (105832119).
4. Hydrogen peroxide => Oxygen. 2 Hydrogen peroxide <=> Oxygen + 2 H2O (R00009, EC 1.11.1.6). Catalysed by catalase: Cat (105838933).
5. From the product of step 3: Glyoxylate + L-Glutamate => 2-Oxoglutarate + Glycine. Glycine + 2-Oxoglutarate <=> Glyoxylate + L-Glutamate (R00372, EC 2.6.1.44). Catalysed by alanine-glyoxylate transaminase / serine-glyoxylate transaminase / serine-pyruvate transaminase: Agxt (105834639).
Alternative to step 5: Glyoxylate => Glycine. L-Alanine + Glyoxylate <=> Pyruvate + Glycine (R00369, EC 2.6.1.44). Catalysed by alanine-glyoxylate transaminase / serine-glyoxylate transaminase / serine-pyruvate transaminase: Agxt.
6. Glycine => L-Serine. 5,10-Methylenetetrahydrofolate + Glycine + H2O <=> Tetrahydrofolate + L-Serine (R00945, EC 2.1.2.1). Catalysed by glycine hydroxymethyltransferase: Shmt (105830150).
7. L-Serine + Glyoxylate <=> Hydroxypyruvate + Glycine (R00588, EC 2.6.1.45). Catalysed by alanine-glyoxylate transaminase / serine-glyoxylate transaminase / serine-pyruvate transaminase: Agxt.
8. Hydroxypyruvate => D-Glycerate. Reaction R01388 or R01392. No gene is listed for this step.
9. D-Glycerate => 3-Phospho-D-glycerate. Reaction R01514. No gene is listed for this step.
10. From the product of step 7: Glycine => Ammonia. Reaction R01221 (105830264, 105833011, 105831786, ppl), as in step 4 of reaction sequence 5.

Further reactions
Crotonoyl-CoA <=> (S)-3-Hydroxybutanoyl-CoA. (S)-3-Hydroxybutanoyl-CoA <=> Crotonoyl-CoA + H2O (R03026, EC 4.2.1.17). Catalysed by enoyl-CoA hydratase: Echs1.
Acetoacetyl-CoA <=> Acetyl-CoA. 2 Acetyl-CoA <=> CoA + Acetoacetyl-CoA (R00238, EC 2.3.1.9). Catalysed by acetyl-CoA C-acetyltransferase: Acat2 (105833300), Acat1 (105840362).
Pyruvate => Oxaloacetate. ATP + Pyruvate + HCO3- <=> ADP + Orthophosphate + Oxaloacetate (R00344, EC 6.4.1.1). Catalysed by pyruvate carboxylase: 105839415, PCB (118644033).
D-Glycerate => 2-Phospho-D-glycerate. D-Glycerate + ATP <=> 2-Phospho-D-glycerate + ADP (R08572, EC 2.7.1.165). Catalysed by glycerate 2-kinase: 105828848, 105841154.
Oxaloacetate <=> L-Aspartate. L-Aspartate + 2-Oxoglutarate <=> Oxaloacetate + L-Glutamate (R00355, EC 2.6.1.1). Catalysed by aspartate aminotransferase, cytoplasmic: Got1 (105834039); aspartate aminotransferase, mitochondrial: Got2 (105834729).
Pyruvate <=> L-Alanine. L-Alanine + 2-Oxoglutarate <=> Pyruvate + L-Glutamate (R00258, EC 2.6.1.2). Catalysed by alanine transaminase: 105836113.
Acetate => Acetyl-CoA. ATP + Acetate + CoA <=> AMP + Diphosphate + Acetyl-CoA (R00235, EC 6.2.1.1). Catalysed by acetyl-CoA synthetase: AcCoAS (105836085).
(S)-Malate <=> Pyruvate + CO2. (S)-Malate + NADP+ <=> Pyruvate + CO2 + NADPH + H+ (R00216, EC 1.1.1.40). Catalysed by malate dehydrogenase (oxaloacetate-decarboxylating)(NADP+): Men (105837306), 105838458.
D-Ribose 5-phosphate <=> 5-Phospho-alpha-D-ribose 1-diphosphate. ATP + D-Ribose 5-phosphate <=> AMP + 5-Phospho-alpha-D-ribose 1-diphosphate (R01049, EC 2.7.6.1). Catalysed by ribose-phosphate pyrophosphokinase: Prps (105830463).
2-Oxoglutarate <=> L-Glutamate. L-Glutamate + NADP+ + H2O <=> 2-Oxoglutarate + Ammonia + NADPH + H+ (R00248, EC 1.4.1.3). Catalysed by glutamate dehydrogenase (NAD(P)+): Gdh (105836168).
Pyruvate => Acetyl-CoA. Pyruvate + CoA + NAD+ <=> Acetyl-CoA + CO2 + NADH + H+ (R00209, EC 1.2.1.104). Catalysed by pyruvate dehydrogenase E1 component subunit alpha: 105827807; pyruvate dehydrogenase E1 component subunit beta: 105832772, Pdhb (105834910); dihydrolipoyl dehydrogenase: 105833011; pyruvate dehydrogenase E2 component (dihydrolipoyllysine-residue acetyltransferase): 105831494, muc (105840981).
Butanoyl-CoA => Crotonoyl-CoA. Butanoyl-CoA + FAD <=> FADH2 + Crotonoyl-CoA (R01175, EC 1.3.3.6, 1.3.8.1). Catalysed by acyl-CoA oxidase: 105831967, 105834875, 105838107, 118644077; butyryl-CoA dehydrogenase: Arc42.
2-Oxoglutarate => Succinyl-CoA. 2-Oxoglutarate + CoA + NAD+ <=> Succinyl-CoA + CO2 + NADH + H+ (R08549, EC 1.2.1.105). Catalysed by 2-oxoglutarate dehydrogenase E1 component: 105835682, Nc73EF; dihydrolipoyl dehydrogenase: 105833011; 2-oxoglutarate dehydrogenase E2 component (dihydrolipoamide succinyltransferase): 105839600, 105840663.
alpha-D-Glucose 6-phosphate <=> beta-D-Fructose 6-phosphate (R02740, EC 5.3.1.9). Catalysed by glucose-6-phosphate isomerase: Pgi.
L-Serine => Ammonia + Pyruvate. L-Serine <=> Pyruvate + Ammonia (R00220, EC 4.3.1.19). Catalysed by threonine dehydratase: Srr (105834739).
Formaldehyde => Formate. S-Formylglutathione + H2O <=> Formate + Glutathione (R00527, EC 3.1.2.12). Catalysed by S-formylglutathione hydrolase: 105836720.
Formaldehyde => Formate. S-(Hydroxymethyl)glutathione + NAD+ <=> S-Formylglutathione + NADH + H+ (R06983, EC 1.1.1.284). Catalysed by S-(hydroxymethyl)glutathione dehydrogenase / alcohol dehydrogenase: Fdh (105831365).

The pathway described above: Carbon metabolism - Monomorium pharaonis (pharaoh ant)
KEGG pathway mpha01200
Class: Pathway map

Modules complete in this genome
Serine biosynthesis, glycerate-3P => serine (M00020)
Citrate cycle, first carbon oxidation, oxaloacetate => 2-oxoglutarate (M00010)
Citrate cycle, second carbon oxidation, 2-oxoglutarate => oxaloacetate (M00011)
Glycolysis, core module involving three-carbon compounds (M00002)
Pentose phosphate pathway (Pentose phosphate cycle) (M00004)
PRPP biosynthesis, ribose-5P => PRPP (M00005)
Pentose phosphate pathway, oxidative phase, glucose-6P => ribulose-5P (M00006)
Glycolysis (Embden-Meyerhof pathway), glucose => pyruvate (M00001)
Pentose phosphate pathway, non-oxidative phase, fructose-6P => ribose-5P (M00007)
Citrate cycle (TCA cycle, Krebs cycle) (M00009)
Malonate semialdehyde pathway, propanoyl-CoA => acetyl-CoA (M00013)
Glycine cleavage system (M00621)
Pyruvate oxidation, pyruvate => acetyl-CoA (M00307)
